One carbon pool by folate in Anaeromassilibacillus sp. An172
Subsystem of 1965570.0 (lanl/friendlyNets), a genome-scale metabolic model of Anaeromassilibacillus sp. An172. It holds 9 reactions and 6 genes.
The model file names no subsystems; reactions are grouped by the subsystem or pathway that their identifiers have in BiGG, VMH, KEGG or MetaCyc, so a group may be only a fragment of its pathway.

reaction | equation | compartment | EC | gene rule | PMID
rxn00910_c0: 5-methyltetrahydrofolate:NADP+ oxidoreductase | NADP + 5-Methyltetrahydrofolate ⇌ NADPH + 5-10-Methylenetetrahydrofolate + H+ | cytosol | 1.5.1.20 | WP_087377237.1 | -
rxn00907_c0: 5,10-methylenetetrahydrofolate:NADP+ oxidoreductase | NADP + 5-10-Methylenetetrahydrofolate ⇌ 5-10-Methenyltetrahydrofolate + NADPH | cytosol | 1.5.1.5 | WP_087376125.1 | -
rxn01211_c0: 5,10-Methenyltetrahydrofolate 5-hydrolase(decyclizing) | H2O + 5-10-Methenyltetrahydrofolate ⇌ H+ + 10-Formyltetrahydrofolate | cytosol | 3.5.4.9 | WP_087376125.1 | -
rxn03005_c0: rxn03005 | N-Formyl-GAR + 2 H+ + Tetrahydrofolate ⇌ GAR + H2O + 5-10-Methenyltetrahydrofolate | cytosol | 2.1.2.2 | WP_087376450.1 | -
rxn01652_c0: S-Aminomethyldihydrolipoylprotein:(6S)-tetrahydrofolate aminomethyltransferase (ammonia-forming) | H2O + 5-10-Methenyltetrahydrofolate ⇌ H+ + 5-Formyltetrahydrofolate | cytosol | 2.1.2.10 | WP_087379244.1 | -
rxn01653_c0: 5-Formyltetrahydrofolate cyclo-ligase (ADP-forming) | 5-Formyltetrahydrofolate + ATP → ADP + Phosphate + 5-10-Methenyltetrahydrofolate | cytosol | 6.3.3.2 | WP_087377848.1 | -
rxn01602_c0: Dihydrofolate:NADP+ oxidoreductase | Folate + NADPH + H+ → NADP + Dihydrofolate | cytosol | 1.5.1.3 | - | -
rxn00686_c0: 5,6,7,8-Tetrahydrofolate:NADP+ oxidoreductase | NADPH + H+ + Dihydrofolate → NADP + Tetrahydrofolate | cytosol | 1.5.1.3 | - | -
rxn00690_c0: Formate:tetrahydrofolate ligase (ADP-forming) | ATP + Formate + Tetrahydrofolate → ADP + Phosphate + 10-Formyltetrahydrofolate | cytosol | 6.3.4.3 | WP_087379259.1 | -